model_modified (SysBioChalmers/EnzymeConstrained_humanModels): Omega-6 fatty acid metabolism
Organism: Homo sapiens
36 reactions and 32 genes.

- H+ + linoleoyl-CoA + NADPH + O2 => gamma-linolenoyl-CoA + 2 H2O + NADP+ in the cytosol. Linoleoyl Coenzyme A, Ferrocytochrome B5:Oxygen Oxidoreductase (6, 7 Cis-Dehydrogenating) (EC 1.14.19.3), encoded by FADS2 or FADS1 or FADS3.
- gamma-linolenoyl-CoA + H+ + malonyl-CoA => 3-oxo-dihomo-gamma-linolenoyl-CoA + CO2 + CoA in the cytosol. HMR_2371 (EC 2.3.1.199), encoded by ELOVL5 or ELOVL1 or ELOVL4 or ELOVL6 or ELOVL2. PMID 10970790.
- 3-oxo-dihomo-gamma-linolenoyl-CoA + H+ + NADPH => 3(S)-hydroxy-dihomo-gamma-linolenoyl-CoA + NADP+ in the cytosol. HMR 2374, no gene assigned.
- 3(S)-hydroxy-dihomo-gamma-linolenoyl-CoA => H2O + trans-2-cis,cis,cis-8,11,14-eicosatetraenoyl-CoA in the cytosol. HMR 2376, no gene assigned.
- H+ + NADPH + trans-2-cis,cis,cis-8,11,14-eicosatetraenoyl-CoA => dihomo-gamma-linolenoyl-CoA + NADP+ in the cytosol. HMR_2378 (EC 1.3.1.93), encoded by TECR. PMID 10970790.
- dihomo-gamma-linolenoyl-CoA + H+ + NADPH + O2 => arachidonyl-CoA + 2 H2O + NADP+ in the cytosol. HMR 2380 (EC 1.14.19.-), encoded by FADS2 or FADS1 or FADS3.
- arachidonyl-CoA + H+ + malonyl-CoA => 3-oxo-docosa-7,10,13,16-all-cis-tetraenoyl-CoA + CO2 + CoA in the cytosol. HMR_2383 (EC 2.3.1.199), encoded by ELOVL5 or ELOVL1 or ELOVL4 or ELOVL6 or ELOVL2. PMID 10970790.
- 3-oxo-docosa-7,10,13,16-all-cis-tetraenoyl-CoA + H+ + NADPH => 3(S)-hydroxy-docosa-7,10,13,16-all-cis-tetraenoyl-CoA + NADP+ in the cytosol. HMR_2387 (EC 1.1.1.330), encoded by HSD17B12. PMID 10970790.
- 3(S)-hydroxy-docosa-7,10,13,16-all-cis-tetraenoyl-CoA => (2E,7Z,10Z,13Z,16Z)-docosapentaenoyl-CoA + H2O in the cytosol. HMR_2389 (EC 4.2.1.134), encoded by HACD3 or HIGD2A or HACD1 or HACD2. PMID 10970790.
- dihomo-gamma-linolenoyl-CoA + H+ + malonyl-CoA => 3-oxo-docosa-cis,cis,cis-10,13,16-trienoyl-CoA + CO2 + CoA in the cytosol. HMR_2415 (EC 2.3.1.199), encoded by ELOVL5 or ELOVL1 or ELOVL4 or ELOVL6 or ELOVL2. PMID 10970790.
- 3-oxo-docosa-cis,cis,cis-10,13,16-trienoyl-CoA + H+ + NADPH => 3(S)-hydroxy-10,13,16-all-cis-docosatrienoyl-CoA + NADP+ in the cytosol. HMR_2417 (EC 1.1.1.330), encoded by HSD17B12. PMID 10970790.
- 3(S)-hydroxy-10,13,16-all-cis-docosatrienoyl-CoA => H2O + trans,cis,cis,cis-2,10,13,16-docosatetraenoyl-CoA in the cytosol. HMR_2419 (EC 4.2.1.134), encoded by HACD3 or HIGD2A or HACD1 or HACD2. PMID 10970790.
- H+ + NADPH + trans,cis,cis,cis-2,10,13,16-docosatetraenoyl-CoA => 10,13,16-docosatrienoyl-CoA + NADP+ in the cytosol. HMR_2421 (EC 1.3.1.93), encoded by TECR. PMID 10970790.
- (7Z,10Z,13Z,16Z)-docosatetraenoyl-CoA + H+ + malonyl-CoA => 3-oxo-tetracosa-9,12,15,18-all-cis-tetraenoyl-CoA + CO2 + CoA in the cytosol. Very-Long-Chain 3-Oxoacyl Coenzyme A Synthase (EC 2.3.1.199), encoded by ELOVL5 or ELOVL1 or ELOVL4 or ELOVL6 or ELOVL2.
- 3-oxo-tetracosa-9,12,15,18-all-cis-tetraenoyl-CoA + H+ + NADPH => 3(S)-hydroxy-tetracosa-12,15,18,21-all-cis-tetraenoyl-CoA + NADP+ in the cytosol. HMR_2397 (EC 1.1.1.330), encoded by HSD17B12. PMID 10970790.
- 3(S)-hydroxy-tetracosa-12,15,18,21-all-cis-tetraenoyl-CoA => 2-trans-9,12,15,18-all-cis-tetracosapentaenoyl-CoA + H2O in the cytosol. HMR_2399 (EC 4.2.1.134), encoded by HACD3 or HIGD2A or HACD1 or HACD2. PMID 10970790.
- 2-trans-9,12,15,18-all-cis-tetracosapentaenoyl-CoA + H+ + NADPH => (9Z,12Z,15Z,18Z)-tetracosatetraenoyl-CoA + NADP+ in the cytosol. HMR_2401 (EC 1.3.1.93), encoded by TECR. PMID 10970790.
- (6Z,9Z,12Z,15Z,18Z)-tetracosapentaenoyl-CoA + O2 => H2O2 + trans-2-all-cis-6,9,12,15,18-tetracosahexaenoyl-CoA in the peroxisome. HMR_2408 (EC 1.3.3.6), encoded by ACOX3 or ACOX1. PMID 11734209.
- H2O + trans-2-all-cis-6,9,12,15,18-tetracosahexaenoyl-CoA => 3(S)-hydroxy-tetracosa-6,9,12,15,18-all-cis-pentaenoyl-CoA in the peroxisome. HMR_2409 (EC 4.2.1.17), encoded by HADHA and EHHADH and ECI1 and ECI2. PMID 11734209.
- 3(S)-hydroxy-tetracosa-6,9,12,15,18-all-cis-pentaenoyl-CoA + NAD+ => 3-oxo-all-cis-6,9,12,15,18-tetracosapentaenoyl-CoA + H+ + NADH in the peroxisome. HMR_2410 (EC 1.1.1.35, 1.1.1.211), encoded by ACAA1 and EHHADH and HSD17B4. PMID 11734209.
- H+ + linoleoyl-CoA + malonyl-CoA => 3-oxoeicosa-cis,cis-11,14-dienoyl-CoA + CO2 + CoA in the cytosol. HMR_2423 (EC 2.3.1.199), encoded by ELOVL5 or ELOVL1 or ELOVL4 or ELOVL6 or ELOVL2. PMID 10970790.
- 3-oxoeicosa-cis,cis-11,14-dienoyl-CoA + H+ + NADPH => (3S)-hydroxy-eicosa-cis,cis-11,14-dienoyl-CoA + NADP+ in the cytosol. HMR_2426 (EC 1.1.1.330), encoded by HSD17B12. PMID 10970790.
- (3S)-hydroxy-eicosa-cis,cis-11,14-dienoyl-CoA => H2O + trans,cis,cis-2,11,14-eicosatrienoyl-CoA in the cytosol. HMR_2428 (EC 4.2.1.134), encoded by HACD3 or HIGD2A or HACD1 or HACD2. PMID 10970790.
- H+ + NADPH + trans,cis,cis-2,11,14-eicosatrienoyl-CoA => (11Z,14Z)-eicosadienoyl-CoA + NADP+ in the cytosol. HMR_2430 (EC 1.3.1.93), encoded by TECR. PMID 10970790.
- (11Z,14Z)-eicosadienoyl-CoA + H+ + malonyl-CoA => 3-oxodocasa-cis,cis-13,16-dienoyl-CoA + CO2 + CoA in the cytosol. Very-Long-Chain 3-Oxoacyl Coenzyme A Synthase (EC 2.3.1.199), encoded by ELOVL5 or ELOVL1 or ELOVL4 or ELOVL6 or ELOVL2. PMID 10970790.
- 3-oxodocasa-cis,cis-13,16-dienoyl-CoA + H+ + NADPH => (3S)-hydroxy-docasa-cis,cis-13,16-dienoyl-CoA + NADP+ in the cytosol. Very-Long-Chain 3-Oxoacyl Coenzyme A Reductase (EC 1.1.1.330), encoded by HSD17B12. PMID 10970790.
- (3S)-hydroxy-docasa-cis,cis-13,16-dienoyl-CoA => H2O + trans,cis,cis-2,13,16-docasatrienoyl-CoA in the cytosol. Very-Long-Chain (3R)-3-Hydroxyacyl Coenzyme A Dehydratase (EC 4.2.1.134), encoded by HACD3 or HIGD2A or HACD1 or HACD2. PMID 10970790.
- H+ + NADPH + trans,cis,cis-2,13,16-docasatrienoyl-CoA => (13Z,16Z)-docosadienoyl-CoA + NADP+ in the cytosol. Very-Long-Chain Enoyl Coenzyme A Reductase (EC 1.3.1.93), encoded by TECR. PMID 10970790.
- FAD + gamma-linolenoyl-CoA => (2E,6Z,9Z,12Z)-octadecatetraenoyl-CoA + FADH2 in the mitochondria. Medium-Chain Acyl Coenzyme A Dehydrogenase (EC 1.3.8.7, 1.3.8.8, 1.3.8.9, 1.3.99.-), encoded by ACADVL or ACADM or ACAD9. PMID 10407780, 7775433.
- (2E,6Z,9Z,12Z)-octadecatetraenoyl-CoA + H2O => 3(S)-hydroxy-(6Z,9Z,12Z)-octadecatrienoyl-CoA in the mitochondria. Enoyl Coenzyme A Hydratase (EC 4.2.1.17), encoded by HADHA and EHHADH and ECHS1. PMID 10407780, 7775433.
- 3(S)-hydroxy-(6Z,9Z,12Z)-octadecatrienoyl-CoA + NAD+ <=> 3-oxo-(6Z,9Z,12Z)-octadecatrienoyl-CoA + H+ + NADH in the mitochondria. 3-Hydroxyacyl Coenzyme A Dehydrogenase (EC 1.1.1.35, 1.1.1.211), encoded by HSD17B10 and HADHA and HADH. PMID 10407780, 7775433.
- (4Z,7Z,10Z)-hexadecatrienoyl-CoA + acetyl-CoA <=> 3-oxo-(6Z,9Z,12Z)-octadecatrienoyl-CoA + CoA in the mitochondria. Acetyl Coenzyme A C-Acyltransferase (EC 2.3.1.16, 1.1.1.211), encoded by HADHA and HADHB and ACAA2. PMID 10407780, 7775433.
- (4Z,7Z,10Z)-hexadecatrienoyl-CoA + O2 => (2E,4Z,7Z,10Z)-hexadecatetraenoyl-CoA + H2O2 in the mitochondria. Medium-Chain Acyl Coenzyme A Dehydrogenase (EC 1.3.8.7, 1.3.8.8, 1.3.8.9, 1.3.99.-), encoded by ACADVL or ACADM or ACAD9. PMID 10407780, 7775433.
- (2E,4Z,7Z,10Z)-hexadecatetraenoyl-CoA + H+ + NADPH <=> (3Z,7Z,10Z)-hexadecatrienoyl-CoA + NADP+ in the mitochondria. 2, 4-Dienoyl Coenzyme A Reductase (NADPH) (EC 1.3.1.34), encoded by DECR1 or DECR2. PMID 10407780, 7775433.
- (3Z,7Z,10Z)-hexadecatrienoyl-CoA => trans,cis,cis-2,7,10-hexadecatrienoyl-CoA in the mitochondria. HMR_3458 (EC 5.3.3.8), encoded by ECI1 or ECI2. PMID 10407780, 7775433.
- (7Z,10Z,13Z,16Z)-docosatetraenoyl-CoA + H+ + NADPH + O2 => (4Z,7Z,10Z,13Z,16Z)-docosapentaenoyl-CoA + 2 H2O + NADP+ in the cytosol. HMR 2393, no gene assigned.